Glycolysis/gluconeogenesis in Bacillus cereus VD196
Subsystem of AGORA2 Bacillus cereus VD196, a genome-scale metabolic model of Bacillus cereus VD196, version 2.01. It holds 36 reactions and 62 genes.

- H2O + Salicin 6-phosphate → 2-(Hydroxymethyl)phenol + D-Glucose 6-phosphate in the cytosol. 6-phospho-beta-glucosidase (EC 3.2.1.86), encoded by WP_000145750.1 or IKE_RS21980. MetaNetX MNXR68225.
- D-Glucose 6-phosphate ⇌ beta-D-glucose 6-phosphate in the cytosol. alpha-D-Glucose 6-phosphate ketol-isomerase (EC 5.3.1.9), encoded by WP_016125631.1 or IKE_RS20500. MetaNetX MNXR69084.
- beta-D-glucose 6-phosphate ⇌ D-Fructose 6-phosphate in the cytosol. beta-D-Glucose 6-phosphate ketol-isomerase (EC 5.3.1.9), encoded by IKE_RS20500 or WP_016125631.1. MetaNetX MNXR82946.
- ATP + D-Fructose 6-phosphate → ADP + D-Fructose 1,6-bisphosphate + H+ in the cytosol. Phosphofructokinase (EC 2.7.1.11), encoded by 1053243.3.5483_22.peg. MetaNetX MNXR102507.
- D-Fructose 1,6-bisphosphate ⇌ Dihydroxyacetone phosphate + Glyceraldehyde 3-phosphate in the cytosol. Fructose-Bisphosphate Aldolase (EC 4.1.2.13), encoded by 1053243.3.4409_5.peg. Rhea 14732; KEGG R01068; MetaNetX MNXR99459.
- Dihydroxyacetone phosphate ⇌ Glyceraldehyde 3-phosphate in the cytosol. Triose-Phosphate Isomerase (EC 5.3.1.1), encoded by 1053243.3.4191_45.peg. KEGG R01015; MetaNetX MNXR104918.
- Glyceraldehyde 3-phosphate + H2O + NADP+ → 3-Phospho-D-glycerate + 2 H+ + NADPH in the cytosol. glyceraldehyde-3-phosphate dehydrogenase (NADP+) irreversible, encoded by IKE_RS19460.
- 3-Phospho-D-glycerate + ATP ⇌ 3-Phospho-D-glyceroyl phosphate + ADP in the cytosol. Phosphoglycerate Kinase (EC 2.7.2.3), encoded by 1053243.3.4192_30.peg. Rhea 14804; KEGG R01512; MetaNetX MNXR102538.
- 3-Phospho-D-glyceroyl phosphate ⇌ 2,3-bisphosphonato-D-glycerate(5-) + H+ in the cytosol. Diphosphoglyceromutase (EC 5.4.2.4), encoded by IKE_RS24545. MetaNetX MNXR97765.
- Glyceraldehyde 3-phosphate + NAD+ + phosphate ⇌ 3-Phospho-D-glyceroyl phosphate + H+ + NADH in the cytosol. Glyceraldehyde-3-Phosphate Dehydrogenase (EC 1.2.1.12, 1.2.1.59), no gene assigned. Rhea 10303; KEGG R01061; MetaNetX MNXR100040.
- Glyceraldehyde 3-phosphate + NADP+ + phosphate ⇌ 3-Phospho-D-glyceroyl phosphate + H+ + NADPH in the cytosol. D-Glyceraldehyde-3-phosphate:NADP+ oxidoreductase(phosphorylating) (EC 1.2.1.13, 1.2.1.59), encoded by 1053243.3.3752_12.peg or 1053243.3.5499_15.peg. MetaNetX MNXR50925.
- D-Glycerate 2-phosphate ⇌ 3-Phospho-D-glycerate in the cytosol. Phosphoglycerate Mutase (EC 5.4.2.1, 5.4.2.11, 5.4.2.12), encoded by 1053243.3.1418_33.peg or 1053243.3.4190_34.peg. Rhea 15904; KEGG R01518; MetaNetX MNXR102547.
- D-Fructose 1,6-bisphosphate + H2O → D-Fructose 6-phosphate + phosphate in the cytosol. Fructose-Bisphosphatase (EC 3.1.3.11), encoded by 1053243.3.4033_10.peg or 1053243.3.4407_10.peg. MetaNetX MNXR99465.
- D-Glucose 6-phosphate ⇌ D-Fructose 6-phosphate in the cytosol. Glucose-6-Phosphate Isomerase (EC 5.3.1.9), encoded by 1053243.3.3964_27.peg. MetaNetX MNXR102535.
- D-Glucose 1-phosphate ⇌ D-Glucose 6-phosphate in the cytosol. Phosphoglucomutase (EC 5.4.2.2, 5.4.2.5, 5.4.2.8), encoded by WP_016125795.1 or WP_016125634.1. KEGG R08639; MetaNetX MNXR102548.
- H2O + Salicin 6-phosphate → 2-(Hydroxymethyl)phenol + beta-D-glucose 6-phosphate in the cytosol. Salicin 6 phosphate glucohydrolase (EC 3.2.1.86), encoded by (WP_000145750.1 or IKE_RS21980) or (WP_000145750.1 or IKE_RS21980). MetaNetX MNXR54928.
- Arbutin 6-phosphate + H2O → D-Glucose 6-phosphate + Hydroquinone in the cytosol. Arbutin 6-phosphate glucohydrolase (EC 3.2.1.86), encoded by IKE_RS21980 or WP_000145750.1. MetaNetX MNXR80352.
- Arbutin 6-phosphate + H2O → beta-D-glucose 6-phosphate + Hydroquinone in the cytosol. Arbutin 6-phosphate glucohydrolase (EC 3.2.1.86), encoded by (IKE_RS21980 or WP_000145750.1) or (IKE_RS21980 or WP_000145750.1). MetaNetX MNXR79708.
- Ethanol + NAD+ ⇌ Acetaldehyde + H+ + NADH in the cytosol. alcohol dehydrogenase (ethanol) (EC 1.1.1.1, 1.1.1.71), encoded by (WP_016124673.1 or WP_000438847.1 or WP_001158674.1 or IKE_RS08160 or IKE_RS24030 or IKE_RS06005) or (IKE_RS06005 or IKE_RS24030 or IKE_RS08160 or WP_001158674.1 or WP_016124673.1 or WP_000438847.1). Rhea 25293; KEGG R00754; MetaNetX MNXR95725.
- Acetaldehyde + H2O + NAD+ → Acetate + 2 H+ + NADH in the cytosol. Aldehyde Dehydrogenase (Acetaldehyde, NAD) (EC 1.2.1.3, 1.2.1.5), encoded by IKE_RS13145 or IKE_RS01315 or WP_000028375.1 or WP_000080281.1 or WP_016124713.1. Rhea 25297; KEGG R00710; MetaNetX MNXR95749.
- Acetate + ATP + CoA → Acetyl-CoA + AMP + Diphosphate in the cytosol. Acetyl Coenzyme A Synthetase (EC 6.2.1.1), encoded by IKE_RS27820. Rhea 23179; KEGG R00235; MetaNetX MNXR95413.
- S-Acetyldihydrolipoamide + CoA ⇌ Acetyl-CoA + dihydrolipoamide in the cytosol. pyruvate dehydrogenase (dihydrolipoamide) reversible (EC 2.3.1.12), encoded by IKE_RS26140 or IKE_RS08740. MetaNetX MNXR55828.
- dihydrolipoamide + NAD+ → H+ + lipoamide + NADH in the cytosol. pyruvate dehydrogenase (dihydrolipoamide dehydrogenase) (EC 1.8.1.4), encoded by IKE_RS25145 or IKE_RS26145 or IKE_RS08735. MetaNetX MNXR55548.
- Acetaldehyde + Thiamine diphosphate ⇌ Hydroxy ethyl Thiamin diphosphate in the cytosol. Thiamin diphosphate carboxylase, encoded by IKE_RS07040 or IKE_RS07040. MetaNetX MNXR73687.
- D-Glyceraldehyde + H2O + NAD+ → D-glycerate + 2 H+ + NADH in the cytosol. aldehyde dehydrogenase D glyceraldehyde NAD, encoded by IKE_RS13145 or WP_000028375.1 or IKE_RS01315 or WP_000080281.1 or WP_016124713.1.
- 6-Phospho-beta-D-glucosyl-(1,4)-D-glucose + H2O → D-Glucose 6-phosphate + D-glucose in the cytosol. 6-phospho-beta-glucosidase (EC 3.2.1.86), encoded by (WP_000145750.1 or IKE_RS21980) or (IKE_RS21980 or WP_000145750.1). MetaNetX MNXR93692.
- ATP + D-glucose → ADP + D-Glucose 6-phosphate + H+ in the cytosol. Hexokinase (D-Glucose:ATP) (EC 2.7.1.1, 2.7.1.2), encoded by IKE_RS24565 or WP_000391704.1. Rhea 17828; KEGG R00299; MetaNetX MNXR100612.
- D-Glycerate 2-phosphate ⇌ H2O + Phosphoenolpyruvate in the cytosol. Enolase (EC 4.2.1.11), encoded by 1053243.3.4189_3.peg. Rhea 10167; KEGG R00658; MetaNetX MNXR97932.
- ADP + H+ + Phosphoenolpyruvate → ATP + Pyruvate in the cytosol. Pyruvate Kinase (EC 2.7.1.40), encoded by 1053243.3.2361_36.peg or 1053243.3.5484_36.peg. Rhea 18160; KEGG R00200; MetaNetX MNXR103371.
- L-lactate + NAD+ ⇌ H+ + NADH + Pyruvate in the cytosol. L-Lactate Dehydrogenase (EC 1.1.1.27), encoded by (WP_000715338.1 or IKE_RS26725 or IKE_RS21015 or WP_000820648.1 or IKE_RS04190 or WP_000715321.1) or (IKE_RS21015 or IKE_RS26725 or WP_000715338.1 or WP_000715321.1 or IKE_RS04190 or WP_000820648.1). Rhea 23447; KEGG R00703; MetaNetX MNXR101040.
- ATP + H2O + Pyruvate → AMP + 2 H+ + Phosphoenolpyruvate + phosphate in the cytosol. phosphoenolpyruvate synthase (EC 2.7.9.2), encoded by IKE_RS10405. MetaNetX MNXR4414.
- ATP + D-Fructose 1-phosphate → ADP + D-Fructose 1,6-bisphosphate + H+ in the cytosol. fructose-1-phosphate kinase (EC 2.7.1.56), encoded by unknown gene and (IKE_RS13995 or WP_000640859.1). MetaNetX MNXR2301.
- ATP + D-Glucose 1-phosphate + H+ → ADP alpha-D-glucoside(2-) + Diphosphate in the cytosol. glucose-1-phosphate adenylyltransferase (EC 2.7.7.27), encoded by (IKE_RS26745 or WP_016125887.1 or WP_000504171.1) and IKE_RS26750. MetaNetX MNXR33815.
- ATP + beta D-glucose → ADP + beta-D-glucose 6-phosphate + H+ in the cytosol. ATPD-glucose 6-phosphotransferase (EC 2.7.1.1), encoded by IKE_RS24565 or WP_000391704.1. MetaNetX MNXR5673.
- 3-Phospho-D-erythronate ⇌ H2O + Phosphoenol-4-deoxy-3-tetrulosonate in the cytosol. 3-Phospho-D-erythronate hydro-lyase, encoded by WP_016125890.1 or IKE_RS26830.
- ATP + D-Tagatose 6-phosphate → ADP + H+ + D-Tagatose 1,6-biphosphate in the cytosol. Phosphofructokinase (EC 2.7.1.11), encoded by ((IKE_RS13995 or WP_000640859.1) and unknown gene) or IKE_RS28140 or (IKE_RS23555 or WP_000148218.1 or IKE_RS23560) or WP_002084123.1. MetaNetX MNXR4173.